One subsystem of AGORA2 Sarcina nov ERR2230149, a genome-scale metabolic model of Sarcina nov ERR2230149, version 2.01: 22 reactions and 13 genes.

reaction | equation | compartment | EC | gene rule | PMID
4-amino-4-deoxychorismate synthase | chorismate + L-glutamine -> 4-amino-4-deoxychorismate + L-glutamate | cytosol | 2.6.1.85 | ERR2230149.contigs.RAST.CDS.1823 or ERR2230149.contigs.RAST.CDS.1824 | -
4-aminobenzoate synthase | 4-amino-4-deoxychorismate -> 4-Aminobenzoate + H+ + Pyruvate | cytosol | 4.1.3.38 | ERR2230149.contigs.RAST.CDS.1825 | -
dihydropteroate synthase | 2-Amino-4-hydroxy-6-hydroxymethyl-7,8-dihydropteridine + 4-Aminobenzoate -> Dihydropteroate + H2O | cytosol | 2.5.1.15 | ERR2230149.contigs.RAST.CDS.1828 | -
dihydrofolate synthase | ATP + Dihydropteroate + L-glutamate -> ADP + 7,8-Dihydrofolate + H+ + phosphate | cytosol | 6.3.2.12 | ERR2230149.contigs.RAST.CDS.2704 and ERR2230149.contigs.RAST.CDS.2704 | -
dihydrofolate reductase | 7,8-Dihydrofolate + NADP+ <-> Folate + NADPH | cytosol | 1.5.1.3 | ERR2230149.contigs.RAST.CDS.784 | -
Dihydrofolate Reductase | 7,8-Dihydrofolate + H+ + NADPH <-> NADP+ + 5,6,7,8-Tetrahydrofolate | cytosol | 1.5.1.3 | ERR2230149.contigs.RAST.CDS.784 | -
TetrahydrofolateL-glutamate gamma-ligase (ADP-forming) | ATP + L-glutamate + 5,6,7,8-Tetrahydrofolate -> ADP + H+ + phosphate + Tetrahydrofolyl-[Glu](2) | cytosol | 6.3.2.17 | ERR2230149.contigs.RAST.CDS.2704 and ERR2230149.contigs.RAST.CDS.2704 | -
Formate-Tetrahydrofolate Ligase | ATP + Formate + 5,6,7,8-Tetrahydrofolate -> 10-Formyltetrahydrofolate + ADP + phosphate | cytosol | 6.3.2.17 | ERR2230149.contigs.RAST.CDS.92 | -
Folylpolyglutamate Synthetase (10Fthf) | 10-Formyltetrahydrofolate + ATP + 4 L-glutamate -> 10-formyltetrahydrofolate-[Glu](5) + ADP + 3 H2O + H+ + phosphate | cytosol | 6.3.2.17 | ERR2230149.contigs.RAST.CDS.2704 and ERR2230149.contigs.RAST.CDS.2704 | -
Methenyltetrahydrofolate Cyclohydrolase | H2O + 5,10-Methenyltetrahydrofolate <-> 10-Formyltetrahydrofolate + H+ | cytosol | 3.5.4.9 | ERR2230149.contigs.RAST.CDS.92 or (ERR2230149.contigs.RAST.CDS.2612 and ERR2230149.contigs.RAST.CDS.2612) | -
dihydropteroate synthase | 2-Amino-4-hydroxy-6-hydroxymethyl-7,8-dihydropteridine diphosphate + 4-Aminobenzoate -> Dihydropteroate + Diphosphate | cytosol | 2.5.1.15 | ERR2230149.contigs.RAST.CDS.1828 | -
alkaline phosphatase (Dihydroneopterin) | 7,8-dihydroneopterin 3-triphosphate(4-) + 3 H2O -> Dihydroneopterin + 2 H+ + 3 phosphate | cytosol | 3.1.3.1 | ERR2230149.contigs.RAST.CDS.1827 | -
dihydroneopterin aldolase | Dihydroneopterin -> 2-Amino-4-hydroxy-6-hydroxymethyl-7,8-dihydropteridine + glycolaldehyde | cytosol | 4.1.2.25 | ERR2230149.contigs.RAST.CDS.1829 | -
2-amino-4-hydroxy-6-hydroxymethyldihydropteridine diphosphokinase | 2-Amino-4-hydroxy-6-hydroxymethyl-7,8-dihydropteridine + ATP -> 2-Amino-4-hydroxy-6-hydroxymethyl-7,8-dihydropteridine diphosphate + AMP + H+ | cytosol | 2.7.6.3 | ERR2230149.contigs.RAST.CDS.1829 | -
Formiminotetrahydrofolate Cyclodeaminase (Ec 4.3.1.4) | 5-Formiminotetrahydrofolate + 2 H+ <-> 5,10-Methenyltetrahydrofolate + Ammonium | cytosol | 3.2.1.18 | ERR2230149.contigs.RAST.CDS.2657 | -
Methylenetetrahydrofolate Dehydrogenase (NADP) | 5,10-Methylenetetrahydrofolate + NADP+ <-> 5,10-Methenyltetrahydrofolate + NADPH | cytosol | 1.5.1.5 | ERR2230149.contigs.RAST.CDS.2612 and ERR2230149.contigs.RAST.CDS.2612 | -
5-Formethyltetrahydrofolate Cyclo-Ligase | 5-formyltetrahydrofolate(2-) + ATP -> ADP + 5,10-Methenyltetrahydrofolate + phosphate | cytosol | 6.3.3.2 | ERR2230149.contigs.RAST.CDS.590 | -
methylenetetrahydrofolate reductase NADPH2 | 5-Methyltetrahydrofolate + NADP+ <-> 2 H+ + 5,10-Methylenetetrahydrofolate + NADPH | cytosol | 1.5.1.20 | - | -
GTP 7, 8-8, 9-Dihydrolase | GTP + H2O -> Formamidopyrimidine nucleoside triphosphate | cytosol | 3.5.4.16 | ERR2230149.contigs.RAST.CDS.1826 | -
Formamidopyrimidine Nucleoside Triphosphate 7, 8-8, 9-Dihydrolase | Formamidopyrimidine nucleoside triphosphate + H2O -> 2,5-Diaminopyrimidine nucleoside triphosphate + Formate + H+ | cytosol | 3.5.4.16 | ERR2230149.contigs.RAST.CDS.1826 | -
GTP 7, 8-8, 9-Dihydrolase | 2,5-Diaminopyrimidine nucleoside triphosphate -> 2,5-Diamino-6-(5-triphosphoryl-3,4-trihydroxy-2-oxopentyl)- amino-4-oxopyrimidine | cytosol | 3.5.4.16 | ERR2230149.contigs.RAST.CDS.1826 | -
2-Amino-4-Hydroxy-6- (Erythro-1, 2, 3-Trihydroxypropyl) Dihydropteridine Triphosphate 7, 8-8, 9-Dihydrolase | 7,8-dihydroneopterin 3-triphosphate(4-) + H2O -> 2,5-Diamino-6-(5-triphosphoryl-3,4-trihydroxy-2-oxopentyl)- amino-4-oxopyrimidine | cytosol | 3.5.4.16 | ERR2230149.contigs.RAST.CDS.1826 | -

Subsystem: Folate metabolism